A KEGG organism pathway
Organism: Legionella pneumophila subsp. pneumophila Philadelphia 1 (serogroup 1) (Prokaryotes > Bacteria > other Gammaproteobacteria > Legionella)
Projected from a reference pathway through KEGG orthologs, so not all of it need apply to this organism.

[Reactions]
D-Ornithine <=> 5-Amino-2-oxopentanoic acid. D-Ornithine + 2-Oxo acid <=> 5-Amino-2-oxopentanoic acid + D-Amino acid (R02459, EC 2.6.1.21). Catalysed by D-alanine transaminase: lpg1510.
D-Arginine <=> 5-Guanidino-2-oxopentanoate. D-Arginine + 2-Oxo acid <=> 5-Guanidino-2-oxopentanoate + D-Amino acid (R02924, EC 2.6.1.21). Catalysed by D-alanine transaminase: lpg1510.
L-Alanine <=> D-Alanine (R00401, EC 5.1.1.1). Catalysed by alanine racemase: lpg0739.
D-Alanine <=> Pyruvate. D-Alanine + 2-Oxoglutarate <=> Pyruvate + D-Glutamate (R01148, EC 2.6.1.21). Catalysed by D-alanine transaminase: lpg1510.
D-Alanine => D-Alanyl-D-alanine. ATP + 2 D-Alanine <=> ADP + Orthophosphate + D-Alanyl-D-alanine (R01150, EC 6.3.2.4). Catalysed by D-alanine-D-alanine ligase: ddlA (lpg2612).
D-Alanine <=> Pyruvate. D-Amino acid + Pyruvate <=> 2-Oxo acid + D-Alanine (R01344, EC 2.6.1.21). Catalysed by D-alanine transaminase: lpg1510.
D-Glutamine => D-Glutamate. D-Glutamine + H2O <=> D-Glutamate + Ammonia (R01579, EC 3.5.1.2). Catalysed by glutaminase: lpg0241; phosphoribosylformylglycinamidine synthase subunit PurQ / glutaminase: purQ (lpg1676).
D-Glutamate => UDP-N-acetylmuramoyl-L-alanyl-D-glutamate. ATP + UDP-N-acetylmuramoyl-L-alanine + D-Glutamate <=> ADP + Orthophosphate + UDP-N-acetylmuramoyl-L-alanyl-D-glutamate (R02783, EC 6.3.2.9). Catalysed by UDP-N-acetylmuramoylalanine--D-glutamate ligase: murD (lpg2616).
N-Acetyl-D-glutamate <=> N-Acetyl-L-glutamate (R13097, EC 5.1.1.25). Catalysed by L-Ala-D/L-Glu epimerase / N-acetyl-D-glutamate racemase: lpg1956.
L-Glutamate <=> D-Glutamate (R00260, EC 5.1.1.3). Catalysed by glutamate racemase: murI (lpg2310).
D-Phenylalanine <=> Phenylpyruvate. D-Phenylalanine + 2-Oxoglutarate <=> Phenylpyruvate + D-Glutamate (R01582, EC 2.6.1.21). Catalysed by D-alanine transaminase: lpg1510.
LL-2,6-Diaminoheptanedioate <=> meso-2,6-Diaminoheptanedioate (R02735, EC 5.1.1.7). Catalysed by diaminopimelate epimerase: dapF (lpg0366).
meso-2,6-Diaminoheptanedioate => L-Lysine. meso-2,6-Diaminoheptanedioate <=> L-Lysine + CO2 (R00451, EC 4.1.1.20). Catalysed by bifunctional diaminopimelate decarboxylase / aspartate kinase: lysC (lpg1811).
D-Lysine => 6-Amino-2-oxohexanoate. D-Lysine + 2-Oxo acid <=> 6-Amino-2-oxohexanoate + D-Amino acid (R02851, EC 2.6.1.21). Catalysed by D-alanine transaminase: lpg1510.

This pathway is D-Amino acid metabolism - Legionella pneumophila subsp. pneumophila Philadelphia 1 (serogroup 1).
KEGG pathway lpn00470
Class: Metabolism > Metabolism of other amino acids
